Fatty acid synthesis in Escherichia coli TA271
Subsystem of AGORA2 Escherichia coli TA271, a genome-scale metabolic model of Escherichia coli TA271, version 2.01. It holds 126 reactions and 8 genes.

reaction | equation | compartment | EC | gene rule | PMID
3OAS2M3: 2-methylpropionyl-ACPmalonyl-[acyl-carrier-protein] C-acyltransferase (decarboxylating) | 2-methylpropionyl-ACP,isobutyryl-ACP + H+ + Malonyl-[acyl-carrier protein] => 4-methyl-3-oxo-pentanoyl-ACP + acyl carrier protein + CO2 | cytosol | 2.3.1.41 | ECLG_RS16600 and ECLG_RS16620 | -
3OAR4M5: 4-methyl-3-oxo-pentanoyl-ACPNADP+ oxidoreductase | 4-methyl-3-oxo-pentanoyl-ACP + H+ + NADPH <=> 4-methyl-3-hydroxy-pentanoyl-ACP + NADP+ | cytosol | 1.1.1.100 | ECLG_RS16610 | -
3OAS3M4: 3-methylbutanoyl-ACPmalonyl-[acyl-carrier-protein] C-acyltransferase (decarboxylating) | 3-methylbutanoyl-ACP,isovaleryl-ACP + H+ + Malonyl-[acyl-carrier protein] => 5-methyl-3-oxo-hexanoyl-ACP + acyl carrier protein + CO2 | cytosol | 2.3.1.41 | ECLG_RS16600 and ECLG_RS16620 | -
3OAR5M6: 5-methyl-3-oxo-hexanoyl-ACPNADP+ oxidoreductase | 5-methyl-3-oxo-hexanoyl-ACP + H+ + NADPH <=> 5-methyl-3-hydroxy-hexanoyl-ACP + NADP+ | cytosol | 1.1.1.100 | ECLG_RS16610 | -
3HAD5M6: 5-methyl-3-hydroxy-hexanoyl-ACP hydro-lyase | 5-methyl-3-hydroxy-hexanoyl-ACP => 5-methyl-trans-hex-2-enoyl-ACP + H2O | cytosol | 4.2.1.59 | - | -
EAR5M6x: 5-methyl-trans-hex-2-enoyl-ACPNAD+ oxidoreductase (A-specific) | 5-methyl-trans-hex-2-enoyl-ACP + H+ + NADH => 5-methyl-hexanoyl-ACP + NAD+ | cytosol | 1.3.1.9 | ECLG_RS15795 | -
3OAS5M6: 5-methyl-hexanoyl-ACPmalonyl-[acyl-carrier-protein] C-acyltransferase (decarboxylating) | 5-methyl-hexanoyl-ACP + H+ + Malonyl-[acyl-carrier protein] => 7-methyl-3-oxo-octanoyl-ACP + acyl carrier protein + CO2 | cytosol | 2.3.1.41 | ECLG_RS16620 and ECLG_RS16600 | -
3OAR7M8: 7-methyl-3-oxo-octanoyl-ACPNADP+ oxidoreductase | 7-methyl-3-oxo-octanoyl-ACP + H+ + NADPH <=> 7-methyl-3-hydroxy-octanoyl-ACP + NADP+ | cytosol | 1.1.1.100 | ECLG_RS16610 | -
3HAD7M8: 7-methyl-3-hydroxy-octanoyl-ACP hydro-lyase | 7-methyl-3-hydroxy-octanoyl-ACP => 7-methyl-trans-oct-2-enoyl-ACP + H2O | cytosol | 4.2.1.59 | - | -
EAR7M8x: 7-methyl-trans-oct-2-enoyl-ACPNAD+ oxidoreductase (A-specific) | 7-methyl-trans-oct-2-enoyl-ACP + H+ + NADH => 7-methyl-octanoyl-ACP + NAD+ | cytosol | 1.3.1.9 | ECLG_RS15795 | -
3OAS7M8: 7-methyl-octanoyl-ACPmalonyl-[acyl-carrier-protein] C-acyltransferase (decarboxylating) | 7-methyl-octanoyl-ACP + H+ + Malonyl-[acyl-carrier protein] => 9-methyl-3-oxo-decanoyl-ACP + acyl carrier protein + CO2 | cytosol | 2.3.1.41 | ECLG_RS16620 and ECLG_RS16600 | -
3OAR9M10: 9-methyl-3-oxo-decanoyl-ACPNADP+ oxidoreductase | 9-methyl-3-oxo-decanoyl-ACP + H+ + NADPH <=> 9-methyl-3-hydroxy-decanoyl-ACP + NADP+ | cytosol | 1.1.1.100 | ECLG_RS16610 | -
3HAD9M10: 9-methyl-3-hydroxy-decanoyl-ACP hydro-lyase | 9-methyl-3-hydroxy-decanoyl-ACP => 9-methyl-trans-dec-2-enoyl-ACP + H2O | cytosol | 4.2.1.59 | - | -
EAR9M10x: 9-methyl-trans-dec-2-enoyl-ACPNAD+ oxidoreductase (A-specific) | 9-methyl-trans-dec-2-enoyl-ACP + H+ + NADH => 9-methyl-decanoyl-ACP + NAD+ | cytosol | 1.3.1.9 | ECLG_RS15795 | -
3OAS9M10: 9-methyl-decanoyl-ACPmalonyl-[acyl-carrier-protein] C-acyltransferase (decarboxylating) | 9-methyl-decanoyl-ACP + H+ + Malonyl-[acyl-carrier protein] => 11-methyl-3-oxo-dodecanoyl-ACP + acyl carrier protein + CO2 | cytosol | 2.3.1.41 | ECLG_RS16600 and ECLG_RS16620 | -
3OAR11M12: 11-methyl-3-oxo-dodecanoyl-ACPNADP+ oxidoreductase | 11-methyl-3-oxo-dodecanoyl-ACP + H+ + NADPH <=> 11-methyl-3-hydroxy-dodecanoyl-ACP + NADP+ | cytosol | 1.1.1.100 | ECLG_RS16610 | -
3HAD11M12: 11-methyl-3-hydroxy-dodecanoyl-ACP hydro-lyase | 11-methyl-3-hydroxy-dodecanoyl-ACP => 11-methyl-trans-dodec-2-enoyl-ACP + H2O | cytosol | 4.2.1.59 | - | -
EAR11M12x: 11-methyl-trans-dodec-2-enoyl-ACPNAD+ oxidoreductase (A-specific) | 11-methyl-trans-dodec-2-enoyl-ACP + H+ + NADH => 11-methyl-dodecanoyl-ACP + NAD+ | cytosol | 1.3.1.9 | ECLG_RS15795 | -
3OAS11M12: 11-methyl-dodecanoyl-ACPmalonyl-[acyl-carrier-protein] C-acyltransferase (decarboxylating) | 11-methyl-dodecanoyl-ACP + H+ + Malonyl-[acyl-carrier protein] => 13-methyl-3-oxo-tetra-decanoyl-ACP + acyl carrier protein + CO2 | cytosol | 2.3.1.41 | ECLG_RS16620 and ECLG_RS16600 | -
3OAR13M14: 13-methyl-3-oxo-tetra-decanoyl-ACPNADP+ oxidoreductase | 13-methyl-3-oxo-tetra-decanoyl-ACP + H+ + NADPH <=> 13-methyl-3-hydroxy-tetra-decanoyl-ACP + NADP+ | cytosol | 1.1.1.100 | ECLG_RS16610 | -
3HAD13M14: 13-methyl-3-hydroxy-tetra-decanoyl-ACP hydro-lyase | 13-methyl-3-hydroxy-tetra-decanoyl-ACP => 13-methyl-trans-tetra-dec-2-enoyl-ACP + H2O | cytosol | 4.2.1.59 | - | -
EAR13M14x: 13-methyl-trans-tetra-dec-2-enoyl-ACPNAD+ oxidoreductase (A-specific) | 13-methyl-trans-tetra-dec-2-enoyl-ACP + H+ + NADH => 13-methyl-tetra-decanoyl-ACP + NAD+ | cytosol | 1.3.1.9 | ECLG_RS15795 | -
3OAS13M14: 13-methyl-tetra-decanoyl-ACPmalonyl-[acyl-carrier-protein] C-acyltransferase (decarboxylating) | 13-methyl-tetra-decanoyl-ACP + H+ + Malonyl-[acyl-carrier protein] => 15-methyl-3-oxo-hexa-decanoyl-ACP + acyl carrier protein + CO2 | cytosol | 2.3.1.41 | ECLG_RS16600 and ECLG_RS16620 | -
3OAR15M16: 15-methyl-3-oxo-hexa-decanoyl-ACPNADP+ oxidoreductase | 15-methyl-3-oxo-hexa-decanoyl-ACP + H+ + NADPH <=> 15-methyl-3-hydroxy-hexa-decanoyl-ACP + NADP+ | cytosol | 1.1.1.100 | ECLG_RS16610 | -
3HAD15M16: 15-methyl-3-hydroxy-hexa-decanoyl-ACP hydro-lyase | 15-methyl-3-hydroxy-hexa-decanoyl-ACP => 15-methyl-trans-hexa-dec-2-enoyl-ACP + H2O | cytosol | 4.2.1.59 | - | -
EAR15M16x: 15-methyl-trans-hexa-dec-2-enoyl-ACPNAD+ oxidoreductase (A-specific) | 15-methyl-trans-hexa-dec-2-enoyl-ACP + H+ + NADH => 15-methyl-hexa-decanoyl-ACP + NAD+ | cytosol | 1.3.1.9 | ECLG_RS15795 | -
3OAS4M3O6: 4-methyl-3-oxo-hexanoyl-ACPmalonyl-[acyl-carrier-protein] C-acyltransferase (decarboxylating) | 2-methylbutanoyl-ACP,2-methylbutyryl-ACP + H+ + Malonyl-[acyl-carrier protein] => 4-methyl-3-oxo-hexanoyl-ACP + acyl carrier protein + CO2 | cytosol | 2.3.1.41 | ECLG_RS16600 and ECLG_RS16620 | -
3OAR4M6: 4-methyl-3-oxo-hexanoyl-ACPNADP+ oxidoreductase | 4-methyl-3-oxo-hexanoyl-ACP + H+ + NADPH <=> 4-methyl-3-hydroxy-hexanoyl-ACP + NADP+ | cytosol | 1.1.1.100 | ECLG_RS16610 | -
3HAD4M6: 4-methyl-3-hydroxy-hexanoyl-ACP hydro-lyase | 4-methyl-3-hydroxy-hexanoyl-ACP => 4-methyl-trans-hex-2-enoyl-ACP + H2O | cytosol | 4.2.1.59 | - | -
EAR4M6x: 4-methyl-trans-hex-2-enoyl-ACPNAD+ oxidoreductase (A-specific) | 4-methyl-trans-hex-2-enoyl-ACP + H+ + NADH => 4-methyl-hexanoyl-ACP + NAD+ | cytosol | 1.3.1.9 | ECLG_RS15795 | -
3OAS4M6: 4-methyl-hexanoyl-ACPmalonyl-[acyl-carrier-protein] C-acyltransferase (decarboxylating) | 4-methyl-hexanoyl-ACP + H+ + Malonyl-[acyl-carrier protein] => 6-methyl-3-oxo-octanoyl-ACP + acyl carrier protein + CO2 | cytosol | 2.3.1.41 | ECLG_RS16600 and ECLG_RS16620 | -
3OAR6M8: 6-methyl-3-oxo-octanoyl-ACPNADP+ oxidoreductase | 6-methyl-3-oxo-octanoyl-ACP + H+ + NADPH <=> 6-methyl-3-hydroxy-octanoyl-ACP + NADP+ | cytosol | 1.1.1.100 | ECLG_RS16610 | -
3HAD6M8: 6-methyl-3-hydroxy-octanoyl-ACP hydro-lyase | 6-methyl-3-hydroxy-octanoyl-ACP => 6-methyl-trans-oct-2-enoyl-ACP + H2O | cytosol | 4.2.1.59 | - | -
EAR6M8x: 6-methyl-trans-oct-2-enoyl-ACPNAD+ oxidoreductase (A-specific) | 6-methyl-trans-oct-2-enoyl-ACP + H+ + NADH => 6-methyl-octanoyl-ACP + NAD+ | cytosol | 1.3.1.9 | ECLG_RS15795 | -
3OAS6M8: 6-methyl-octanoyl-ACPmalonyl-[acyl-carrier-protein] C-acyltransferase (decarboxylating) | 6-methyl-octanoyl-ACP + H+ + Malonyl-[acyl-carrier protein] => 8-methyl-3-oxo-decanoyl-ACP + acyl carrier protein + CO2 | cytosol | 2.3.1.41 | ECLG_RS16600 and ECLG_RS16620 | -
3OAR8M10: 8-methyl-3-oxo-decanoyl-ACPNADP+ oxidoreductase | 8-methyl-3-oxo-decanoyl-ACP + H+ + NADPH <=> 8-methyl-3-hydroxy-decanoyl-ACP + NADP+ | cytosol | 1.1.1.100 | ECLG_RS16610 | -
3HAD8M10: 8-methyl-3-hydroxy-decanoyl-ACP hydro-lyase | 8-methyl-3-hydroxy-decanoyl-ACP => 8-methyl-trans-dec-2-enoyl-ACP + H2O | cytosol | 4.2.1.59 | - | -
EAR8M10x: 8-methyl-trans-dec-2-enoyl-ACPNAD+ oxidoreductase (A-specific) | 8-methyl-trans-dec-2-enoyl-ACP + H+ + NADH => 8-methyl-decanoyl-ACP + NAD+ | cytosol | 1.3.1.9 | ECLG_RS15795 | -
3OAS8M10: 8-methyl-decanoyl-ACPmalonyl-[acyl-carrier-protein] C-acyltransferase (decarboxylating) | 8-methyl-decanoyl-ACP + H+ + Malonyl-[acyl-carrier protein] => 10-methyl-3-oxo-dodecanoyl-ACP + acyl carrier protein + CO2 | cytosol | 2.3.1.41 | ECLG_RS16620 and ECLG_RS16600 | -
3OAR10M12: 10-methyl-3-oxo-dodecanoyl-ACPNADP+ oxidoreductase | 10-methyl-3-oxo-dodecanoyl-ACP + H+ + NADPH <=> 10-methyl-3-hydroxy-dodecanoyl-ACP + NADP+ | cytosol | 1.1.1.100 | ECLG_RS16610 | -
3HAD10M12: 10-methyl-3-hydroxy-dodecanoyl-ACP hydro-lyase | 10-methyl-3-hydroxy-dodecanoyl-ACP => 10-methyl-trans-dodec-2-enoyl-ACP + H2O | cytosol | 4.2.1.59 | - | -
EAR10M12x: 10-methyl-trans-dodec-2-enoyl-ACPNAD+ oxidoreductase (A-specific) | 10-methyl-trans-dodec-2-enoyl-ACP + H+ + NADH => 10-methyl-dodecanoyl-ACP + NAD+ | cytosol | 1.3.1.9 | ECLG_RS15795 | -
3OAS10M12: 10-methyl-dodecanoyl-ACPmalonyl-[acyl-carrier-protein] C-acyltransferase (decarboxylating) | 10-methyl-dodecanoyl-ACP + H+ + Malonyl-[acyl-carrier protein] => 12-methyl-3-oxo-tetra-decanoyl-ACP + acyl carrier protein + CO2 | cytosol | 2.3.1.41 | ECLG_RS16600 and ECLG_RS16620 | -
3OAR12M14: 12-methyl-3-oxo-tetra-decanoyl-ACPNADP+ oxidoreductase | 12-methyl-3-oxo-tetra-decanoyl-ACP + H+ + NADPH <=> 12-methyl-3-hydroxy-tetra-decanoyl-ACP + NADP+ | cytosol | 1.1.1.100 | ECLG_RS16610 | -
3HAD12M14: 12-methyl-3-hydroxy-tetra-decanoyl-ACP hydro-lyase | 12-methyl-3-hydroxy-tetra-decanoyl-ACP => 12-methyl-trans-tetra-dec-2-enoyl-ACP + H2O | cytosol | 4.2.1.59 | - | -
EAR12M14x: 12-methyl-trans-tetra-dec-2-enoyl-ACPNAD+ oxidoreductase (A-specific) | 12-methyl-trans-tetra-dec-2-enoyl-ACP + H+ + NADH => 12-methyl-tetra-decanoyl-ACP + NAD+ | cytosol | 1.3.1.9 | ECLG_RS15795 | -
3OAS12M14: 12-methyl-tetra-decanoyl-ACPmalonyl-[acyl-carrier-protein] C-acyltransferase (decarboxylating) | 12-methyl-tetra-decanoyl-ACP + H+ + Malonyl-[acyl-carrier protein] => 14-methyl-3-oxo-hexa-decanoyl-ACP + acyl carrier protein + CO2 | cytosol | 2.3.1.41 | ECLG_RS16620 and ECLG_RS16600 | -
3OAR14M16: 14-methyl-3-oxo-hexa-decanoyl-ACPNADP+ oxidoreductase | 14-methyl-3-oxo-hexa-decanoyl-ACP + H+ + NADPH <=> 14-methyl-3-hydroxy-hexa-decanoyl-ACP + NADP+ | cytosol | 1.1.1.100 | ECLG_RS16610 | -
3HAD14M16: 14-methyl-3-hydroxy-hexa-decanoyl-ACP hydro-lyase | 14-methyl-3-hydroxy-hexa-decanoyl-ACP => 14-methyl-trans-hexa-dec-2-enoyl-ACP + H2O | cytosol | 4.2.1.59 | - | -
EAR14M16x: 14-methyl-trans-hexa-dec-2-enoyl-ACPNAD+ oxidoreductase (A-specific) | 14-methyl-trans-hexa-dec-2-enoyl-ACP + H+ + NADH => 14-methyl-hexa-decanoyl-ACP + NAD+ | cytosol | 1.3.1.9 | ECLG_RS15795 | -
EAR10M11x: 10-methyl-trans-undec-2-enoyl-ACPNAD+ oxidoreductase (A-specific) | 10-methyl-trans-undec-2-enoyl-ACP + H+ + NADH => 10-methyl-undecanoyl-ACP + NAD+ | cytosol | 1.3.1.9 | ECLG_RS15795 | -
3OAS10M11: 10-methyl-undecanoyl-ACPmalonyl-[acyl-carrier-protein] C-acyltransferase (decarboxylating) | 10-methyl-undecanoyl-ACP + H+ + Malonyl-[acyl-carrier protein] => 12-methyl-3-oxo-tridecanoyl-ACP + acyl carrier protein + CO2 | cytosol | 2.3.1.41 | ECLG_RS16600 and ECLG_RS16620 | -
3OAR12M13: 12-methyl-3-oxo-tridecanoyl-ACPNADP+ oxidoreductase | 12-methyl-3-oxo-tridecanoyl-ACP + H+ + NADPH <=> 12-methyl-3-hydroxy-tridecanoyl-ACP + NADP+ | cytosol | 1.1.1.100 | ECLG_RS16610 | -
EAR12M13x: 12-methyl-trans-tridec-2-enoyl-ACPNAD+ oxidoreductase (A-specific) | 12-methyl-trans-tridec-2-enoyl-ACP + H+ + NADH => 12-methyl-tridecanoyl-ACP + NAD+ | cytosol | 1.3.1.9 | ECLG_RS15795 | -
3OAS12M13: 12-methyl-tridecanoyl-ACPmalonyl-[acyl-carrier-protein] C-acyltransferase (decarboxylating) | 12-methyl-tridecanoyl-ACP + H+ + Malonyl-[acyl-carrier protein] => 14-methyl-3-oxo-pentadecanoyl-ACP + acyl carrier protein + CO2 | cytosol | 2.3.1.41 | ECLG_RS16620 and ECLG_RS16600 | -
3OAR14M15: 14-methyl-3-oxo-pentadecanoyl-ACPNADP+ oxidoreductase | 14-methyl-3-oxo-pentadecanoyl-ACP + H+ + NADPH <=> 14-methyl-3-hydroxy-pentadecanoyl-ACP + NADP+ | cytosol | 1.1.1.100 | ECLG_RS16610 | -
EAR14M15x: 14-methyl-trans-pentadec-2-enoyl-ACPNAD+ oxidoreductase (A-specific) | 14-methyl-trans-pentadec-2-enoyl-ACP + H+ + NADH => 14-methyl-pentadecanoyl-ACP + NAD+ | cytosol | 1.3.1.9 | ECLG_RS15795 | -
EAR4M5x: 4-methyl-trans-pent-2-enoyl-ACPNAD+ oxidoreductase (A-specific) | 4-methyl-trans-pent-2-enoyl-ACP + H+ + NADH => 4-methyl-pentanoyl-ACP + NAD+ | cytosol | 1.3.1.9 | ECLG_RS15795 | -
3OAS4M5: 4-methyl-pentanoyl-ACPmalonyl-[acyl-carrier-protein] C-acyltransferase (decarboxylating) | 4-methyl-pentanoyl-ACP + H+ + Malonyl-[acyl-carrier protein] => 6-methyl-3-oxo-heptanoyl-ACP + acyl carrier protein + CO2 | cytosol | 2.3.1.41 | ECLG_RS16620 and ECLG_RS16600 | -
3OAR6M7: 6-methyl-3-oxo-heptanoyl-ACPNADP+ oxidoreductase | 6-methyl-3-oxo-heptanoyl-ACP + H+ + NADPH <=> 6-methyl-3-hydroxy-heptanoyl-ACP + NADP+ | cytosol | 1.1.1.100 | ECLG_RS16610 | -
EAR6M7x: 6-methyl-trans-hept-2-enoyl-ACPNAD+ oxidoreductase (A-specific) | 6-methyl-trans-hept-2-enoyl-ACP + H+ + NADH => 6-methyl-heptanoyl-ACP + NAD+ | cytosol | 1.3.1.9 | ECLG_RS15795 | -
3OAS6M7: 6-methyl-heptanoyl-ACPmalonyl-[acyl-carrier-protein] C-acyltransferase (decarboxylating) | 6-methyl-heptanoyl-ACP + H+ + Malonyl-[acyl-carrier protein] => 8-methyl-3-oxo-nonanoyl-ACP + acyl carrier protein + CO2 | cytosol | 2.3.1.41 | ECLG_RS16600 and ECLG_RS16620 | -
3OAR8M9: 8-methyl-3-oxo-nonanoyl-ACPNADP+ oxidoreductase | 8-methyl-3-oxo-nonanoyl-ACP + H+ + NADPH <=> 8-methyl-3-hydroxy-nonanoyl-ACP + NADP+ | cytosol | 1.1.1.100 | ECLG_RS16610 | -
EAR8M9x: 8-methyl-trans-non-2-enoyl-ACPNAD+ oxidoreductase (A-specific) | 8-methyl-trans-non-2-enoyl-ACP + H+ + NADH => 8-methyl-nonanoyl-ACP + NAD+ | cytosol | 1.3.1.9 | ECLG_RS15795 | -
3OAS8M9: 8-methyl-nonanoyl-ACPmalonyl-[acyl-carrier-protein] C-acyltransferase (decarboxylating) | 8-methyl-nonanoyl-ACP + H+ + Malonyl-[acyl-carrier protein] => 10-methyl-3-oxo-undecanoyl-ACP + acyl carrier protein + CO2 | cytosol | 2.3.1.41 | ECLG_RS16600 and ECLG_RS16620 | -
3OAR10M11: 10-methyl-3-oxo-undecanoyl-ACPNADP+ oxidoreductase | 10-methyl-3-oxo-undecanoyl-ACP + H+ + NADPH <=> 10-methyl-3-hydroxy-undecanoyl-ACP + NADP+ | cytosol | 1.1.1.100 | ECLG_RS16610 | -
ECOAH12: 3-hydroxyacyl-CoA dehydratase (3-hydroxyisobutyryl-CoA) | 2-Methylprop-2-enoyl-CoA + H2O => (S)-3-Hydroxyisobutyryl-CoA | cytosol | 4.2.1.17 | ECLG_RS02450 or ECLG_RS10130 | -
ECOAH9: 2-Methylprop-2-enoyl-CoA (2-Methylbut-2-enoyl-CoA) | 2-methylcrotonoyl-CoA(4-) + H2O <=> (2S,3S)-3-hydroxy-2-methylbutanoyl-CoA(4-) | cytosol | 4.2.1.17 | ECLG_RS02450 or ECLG_RS10130 | -
HACD9: 3-hydroxyacyl-CoA dehydrogenase (2-Methylacetoacetyl-CoA) | (2S,3S)-3-hydroxy-2-methylbutanoyl-CoA(4-) + NAD+ <=> 2-methylacetoacetyl-CoA(4-) + H+ + NADH | cytosol | 1.1.1.35 | unknown gene and (ECLG_RS02450 or ECLG_RS10130) | -
FACOAL140i: Fatty-Acid- Coenzyme A Ligase (Tetradecanoate) | ATP + CoA + tetradecanoate (n-C14:0) => AMP + Diphosphate + Tetradecanoyl-CoA (n-C14:0CoA) | cytosol | 6.2.1.3 | ECLG_RS12600 | -
FACOAL160i: C160 Fatty Acid Activation | ATP + CoA + Hexadecanoate (n-C16:0) => AMP + Palmitoyl-CoA (n-C16:0CoA) + Diphosphate | cytosol | 6.2.1.3 | ECLG_RS12600 | -
FACOAL161: Fatty-Acid- Coenzyme A Ligase (Hexadecenoate) | ATP + CoA + Hexadecenoate (n-C16:1) <=> AMP + Hexadecenoyl-CoA (n-C16:1CoA) + Diphosphate | cytosol | - | ECLG_RS12600 | -
FACOAL180i: C180 Fatty Acid Activation | ATP + CoA + octadecanoate (n-C18:0) => AMP + Diphosphate + Stearoyl-CoA (n-C18:0CoA) | cytosol | 6.2.1.3 | ECLG_RS12600 | -
FACOAL181i: C181 Fatty Acid Activation | ATP + CoA + octadecenoate (n-C18:1) => AMP + Octadecenoyl-CoA (n-C18:1CoA) + Diphosphate | cytosol | 6.2.1.3 | ECLG_RS12600 | -
FACOALAI15: fatty-acid--CoA ligase (ANTEISO15) | ATP + CoA + Fatty acid (Anteiso-C15:0) <=> fa4coa,Anteiso-C15:0 CoA Anteisopentadecanoyl-CoA + AMP + Diphosphate | cytosol | 6.2.1.3 | ECLG_RS12600 | -
FACOALAI17: fatty-acid--CoA ligase (ANTEISO17) | ATP + CoA + Fatty acid (Anteiso-C17:0) <=> fa12coa,Anteiso-C17:0 CoA Anteisoheptadecanoyl-CoA + AMP + Diphosphate | cytosol | 6.2.1.3 | ECLG_RS12600 | -
FACOALI14: fatty-acid--CoA ligase (ISO14) | ATP + CoA + Fatty acid (Iso-C14:0) <=> AMP + fa1coa,Iso-C14:0 CoA Isotetradecanoyl-CoA + Diphosphate | cytosol | 6.2.1.3 | ECLG_RS12600 | -
FACOALI15: fatty-acid--CoA ligase (ISO15) | ATP + CoA + Fatty acid (Iso-C15:0) <=> AMP + fa3coa,Iso-C15:0 CoA Isopentadecanoyl-CoA + Diphosphate | cytosol | 6.2.1.3 | ECLG_RS12600 | -
FACOALI16: fatty-acid--CoA ligase (ISO16) | ATP + CoA + Fatty acid (iso-C16:0) <=> AMP + fa6coa,Iso-C16:0 CoA Isohexadecanoyl-CoA + Diphosphate | cytosol | 6.2.1.3 | ECLG_RS12600 | -
FACOALI17: fatty-acid--CoA ligase (ISO17) | ATP + CoA + Fatty acid (Iso-C17:0) <=> AMP + fa11coa, Iso-C17:0 CoA Isoheptadecanoyl-CoA + Diphosphate | cytosol | 6.2.1.3 | ECLG_RS12600 | -
HACD1: 3-hydroxyacyl-CoA dehydrogenase (acetoacetyl-CoA) | Acetoacetyl-CoA + H+ + NADH <=> (S)-3-hydroxybutanoyl-CoA(4-) + NAD+ | cytosol | 1.1.1.35 | (ECLG_RS10130 or ECLG_RS02450) and unknown gene | -
ECOAH1: 3-hydroxyacyl-CoA dehydratase (3-hydroxybutanoyl-CoA) | (S)-3-hydroxybutanoyl-CoA(4-) <=> crotonoyl-CoA(4-) + H2O | cytosol | 4.2.1.17 | ECLG_RS10130 or ECLG_RS02450 | -
HACD2: 3-hydroxyacyl-CoA dehydrogenase (3-oxohexanoyl-CoA) | 3-Oxohexanoyl-CoA + H+ + NADH <=> (S)-3-Hydroxyhexanoyl-CoA + NAD+ | cytosol | 1.1.1.35 | unknown gene and (ECLG_RS10130 or ECLG_RS02450) | -
HACD3: 3-hydroxyacyl-CoA dehydrogenase (3-oxooctanoyl-CoA) | 3-Oxooctanoyl-CoA + H+ + NADH <=> (S)-3-Hydroxyoctanoyl-CoA + NAD+ | cytosol | 1.1.1.35 | unknown gene and (ECLG_RS10130 or ECLG_RS02450) | -
ECOAH3: 3-hydroxyacyl-CoA dehydratase (3-hydroxyoctanoyl-CoA) | (S)-3-Hydroxyoctanoyl-CoA <=> H2O + trans-Oct-2-enoyl-CoA | cytosol | 4.2.1.17 | ECLG_RS10130 or ECLG_RS02450 | -
HACD4: 3-hydroxyacyl-CoA dehydrogenase (3-oxodecanoyl-CoA) | 3-Oxodecanoyl-CoA + H+ + NADH <=> (S)-3-Hydroxydecanoyl-CoA + NAD+ | cytosol | 1.1.1.35 | unknown gene and (ECLG_RS02450 or ECLG_RS10130) | -
ECOAH4: 3-hydroxyacyl-CoA dehydratase (3-hydroxydecanoyl-CoA) | (S)-3-Hydroxydecanoyl-CoA <=> trans-Dec-2-enoyl-CoA + H2O | cytosol | 4.2.1.17 | ECLG_RS10130 or ECLG_RS02450 | -
HACD5: 3-hydroxyacyl-CoA dehydrogenase (3-oxododecanoyl-CoA) | 3-Oxododecanoyl-CoA + H+ + NADH <=> (S)-3-Hydroxydodecanoyl-CoA + NAD+ | cytosol | 1.1.1.35 | unknown gene and (ECLG_RS02450 or ECLG_RS10130) | -
ECOAH5: 3-hydroxyacyl-CoA dehydratase (3-hydroxydodecanoyl-CoA) | (S)-3-Hydroxydodecanoyl-CoA <=> trans-Dodec-2-enoyl-CoA + H2O | cytosol | 4.2.1.17 | ECLG_RS02450 or ECLG_RS10130 | -
HACD6: 3-hydroxyacyl-CoA dehydrogenase (3-oxotetradecanoyl-CoA) | 3-Oxotetradecanoyl-CoA + H+ + NADH <=> (S)-3-Hydroxytetradecanoyl-CoA + NAD+ | cytosol | 1.1.1.35 | unknown gene and (ECLG_RS10130 or ECLG_RS02450) | -
ECOAH6: 3-hydroxyacyl-CoA dehydratase (3-hydroxytetradecanoyl-CoA) | (S)-3-Hydroxytetradecanoyl-CoA <=> H2O + trans-Tetradec-2-enoyl-CoA | cytosol | 4.2.1.17 | ECLG_RS02450 or ECLG_RS10130 | -
HACD7: 3-hydroxyacyl-CoA dehydrogenase (3-oxohexadecanoyl-CoA) | 3-oxopalmitoyl-CoA(4-) + H+ + NADH <=> (S)-3-Hydroxyhexadecanoyl-CoA + NAD+ | cytosol | 1.1.1.35 | unknown gene and (ECLG_RS10130 or ECLG_RS02450) | -
ECOAH7: 3-hydroxyacyl-CoA dehydratase (3-hydroxyhexadecanoyl-CoA) | (S)-3-Hydroxyhexadecanoyl-CoA <=> H2O + trans-Hexadec-2-enoyl-CoA | cytosol | 4.2.1.17 | ECLG_RS02450 or ECLG_RS10130 | -
HADPCOADH3: 3-hydroxyadipyl-CoA dehydrogenase (NADH) | (3S)-3-Hydroxyadipyl-CoA + NAD+ => H+ + NADH + 3-Oxoadipyl-CoA | cytosol | 1.1.1.35 | unknown gene and (ECLG_RS10130 or ECLG_RS02450) | -
KAS14: beta-ketoacyl-ACP synthase | Acetyl-ACP + H+ + Malonyl-[acyl-carrier protein] => acyl carrier protein + Acetoacetyl-ACP + CO2 | cytosol | 2.3.1.41 | (ECLG_RS16600 and ECLG_RS16620) or ECLG_RS10215 | -
3OAR40: 3-oxoacyl-[acyl-carrier-protein] reductase (n-C4:0) | Acetoacetyl-ACP + H+ + NADPH <=> (3R)-3-Hydroxyacyl-[acyl-carrier protein] + NADP+ | cytosol | 1.1.1.100 | ECLG_RS16610 | -
3HAD40: 3-hydroxyacyl-[acyl-carrier-protein] dehydratase (n-C4:0) | (3R)-3-Hydroxyacyl-[acyl-carrier protein] => But-2-enoyl-[acyl-carrier protein] + H2O | cytosol | 4.2.1.59 | - | -
EAR40x: enoyl-[acyl-carrier-protein] reductase (NADH) (n-C4:0) | But-2-enoyl-[acyl-carrier protein] + H+ + NADH => Butyryl-ACP (n-C4:0ACP) + NAD+ | cytosol | 1.3.1.9 | ECLG_RS15795 | -
3OAS60: 3-oxoacyl-[acyl-carrier-protein] synthase (n-C6:0) | Butyryl-ACP (n-C4:0ACP) + H+ + Malonyl-[acyl-carrier protein] => 3-Oxohexanoyl-[acyl-carrier protein] + acyl carrier protein + CO2 | cytosol | 2.3.1.41 | (ECLG_RS16620 and ECLG_RS16600) or ECLG_RS10215 | -
3OAR60: 3-oxoacyl-[acyl-carrier-protein] reductase (n-C6:0) | 3-Oxohexanoyl-[acyl-carrier protein] + H+ + NADPH <=> (R)-3-Hydroxyhexanoyl-[acyl-carrier protein] + NADP+ | cytosol | 1.1.1.100 | ECLG_RS16610 | -
3HAD60: 3-hydroxyacyl-[acyl-carrier-protein] dehydratase (n-C6:0) | (R)-3-Hydroxyhexanoyl-[acyl-carrier protein] => H2O + trans-Hex-2-enoyl-[acyl-carrier protein] | cytosol | 4.2.1.59 | - | -
EAR60x: enoyl-[acyl-carrier-protein] reductase (NADH) (n-C6:0) | H+ + NADH + trans-Hex-2-enoyl-[acyl-carrier protein] => Hexanoyl-ACP (n-C6:0ACP) + NAD+ | cytosol | 1.3.1.9 | ECLG_RS15795 | -
3OAS80: 3-oxoacyl-[acyl-carrier-protein] synthase (n-C8:0) | H+ + Hexanoyl-ACP (n-C6:0ACP) + Malonyl-[acyl-carrier protein] => 3-Oxooctanoyl-[acyl-carrier protein] + acyl carrier protein + CO2 | cytosol | 2.3.1.41 | (ECLG_RS16620 and ECLG_RS16600) or ECLG_RS10215 | -
3OAR80: 3-oxoacyl-[acyl-carrier-protein] reductase (n-C8:0) | 3-Oxooctanoyl-[acyl-carrier protein] + H+ + NADPH <=> (R)-3-Hydroxyoctanoyl-[acyl-carrier protein] + NADP+ | cytosol | 1.1.1.100 | ECLG_RS16610 | -
3HAD80: 3-hydroxyacyl-[acyl-carrier-protein] dehydratase (n-C8:0) | (R)-3-Hydroxyoctanoyl-[acyl-carrier protein] => H2O + trans-Oct-2-enoyl-[acyl-carrier protein] | cytosol | 4.2.1.59 | - | -
EAR80x: enoyl-[acyl-carrier-protein] reductase (NADH) (n-C8:0) | H+ + NADH + trans-Oct-2-enoyl-[acyl-carrier protein] => NAD+ + Octanoyl-ACP (n-C8:0ACP) | cytosol | 1.3.1.9 | ECLG_RS15795 | -
3OAS100: 3-oxoacyl-[acyl-carrier-protein] synthase (n-C10:0) | H+ + Malonyl-[acyl-carrier protein] + Octanoyl-ACP (n-C8:0ACP) => 3-Oxodecanoyl-[acyl-carrier protein] + acyl carrier protein + CO2 | cytosol | 2.3.1.41 | (ECLG_RS16600 and ECLG_RS16620) or ECLG_RS10215 | -
3OAR100: 3-oxoacyl-[acyl-carrier-protein] reductase (n-C10:0) | 3-Oxodecanoyl-[acyl-carrier protein] + H+ + NADPH <=> (R)-3-Hydroxydecanoyl-[acyl-carrier protein] + NADP+ | cytosol | 1.1.1.100 | ECLG_RS16610 | -
3HAD100: 3-hydroxyacyl-[acyl-carrier-protein] dehydratase (n-C10:0) | (R)-3-Hydroxydecanoyl-[acyl-carrier protein] => H2O + trans-Dec-2-enoyl-[acyl-carrier protein] | cytosol | 4.2.1.59 | - | -
EAR100x: enoyl-[acyl-carrier-protein] reductase (NADH) (n-C10:0) | H+ + NADH + trans-Dec-2-enoyl-[acyl-carrier protein] => Decanoyl-ACP (n-C10:0ACP) + NAD+ | cytosol | 1.3.1.9 | ECLG_RS15795 | -
3OAS120: 3-oxoacyl-[acyl-carrier-protein] synthase (n-C12:0) | Decanoyl-ACP (n-C10:0ACP) + H+ + Malonyl-[acyl-carrier protein] => 3-Oxododecanoyl-[acyl-carrier protein] + acyl carrier protein + CO2 | cytosol | 2.3.1.41 | (ECLG_RS16620 and ECLG_RS16600) or ECLG_RS10215 | -
3OAR120: 3-oxoacyl-[acyl-carrier-protein] reductase (n-C12:0) | 3-Oxododecanoyl-[acyl-carrier protein] + H+ + NADPH <=> (R)-3-Hydroxydodecanoyl-[acyl-carrier protein] + NADP+ | cytosol | 1.1.1.100 | ECLG_RS16610 | -
3HAD120: 3-hydroxyacyl-[acyl-carrier-protein] dehydratase (n-C12:0) | (R)-3-Hydroxydodecanoyl-[acyl-carrier protein] => H2O + trans-Dodec-2-enoyl-[acyl-carrier protein] | cytosol | 4.2.1.59 | - | -
EAR120x: enoyl-[acyl-carrier-protein] reductase (NADH) (n-C12:0) | H+ + NADH + trans-Dodec-2-enoyl-[acyl-carrier protein] => Dodecanoyl-ACP (n-C12:0ACP) + NAD+ | cytosol | 1.3.1.9 | ECLG_RS15795 | -
3OAS140: 3-oxoacyl-[acyl-carrier-protein] synthase (n-C14:0) | Dodecanoyl-ACP (n-C12:0ACP) + H+ + Malonyl-[acyl-carrier protein] => 3-Oxotetradecanoyl-[acyl-carrier protein] + acyl carrier protein + CO2 | cytosol | 2.3.1.41 | (ECLG_RS16620 and ECLG_RS16600) or ECLG_RS10215 | -
3OAR140: 3-oxoacyl-[acyl-carrier-protein] reductase (n-C14:0) | 3-Oxotetradecanoyl-[acyl-carrier protein] + H+ + NADPH <=> (R)-3-Hydroxytetradecanoyl-[acyl-carrier protein] + NADP+ | cytosol | 1.1.1.100 | ECLG_RS16610 | -
3HAD140: 3-hydroxyacyl-[acyl-carrier-protein] dehydratase (n-C14:0) | (R)-3-Hydroxytetradecanoyl-[acyl-carrier protein] => H2O + trans-Tetradec-2-enoyl-[acyl-carrier protein] | cytosol | 4.2.1.59 | - | -
EAR140x: enoyl-[acyl-carrier-protein] reductase (NADH) (n-C14:0) | H+ + NADH + trans-Tetradec-2-enoyl-[acyl-carrier protein] => Myristoyl-ACP (n-C14:0ACP) + NAD+ | cytosol | 1.3.1.9 | ECLG_RS15795 | -
3OAS160: 3-oxoacyl-[acyl-carrier-protein] synthase (n-C16:0) | H+ + Malonyl-[acyl-carrier protein] + Myristoyl-ACP (n-C14:0ACP) => 3-Oxohexadecanoyl-[acyl-carrier protein] + acyl carrier protein + CO2 | cytosol | 2.3.1.41 | (ECLG_RS16600 and ECLG_RS16620) or ECLG_RS10215 | -
3OAR160: 3-oxoacyl-[acyl-carrier-protein] reductase (n-C16:0) | 3-Oxohexadecanoyl-[acyl-carrier protein] + H+ + NADPH <=> R-3-hydroxypalmitoyl-[acyl-carrier protein] + NADP+ | cytosol | 1.1.1.100 | ECLG_RS16610 | -
3HAD160: 3-hydroxyacyl-[acyl-carrier-protein] dehydratase (n-C16:0) | R-3-hydroxypalmitoyl-[acyl-carrier protein] => H2O + trans-Hexadec-2-enoyl-[acyl-carrier protein] | cytosol | 4.2.1.59 | - | -
EAR160x: enoyl-[acyl-carrier-protein] reductase (NADH) (n-C16:0) | H+ + NADH + trans-Hexadec-2-enoyl-[acyl-carrier protein] => NAD+ + Palmitoyl-ACP (n-C16:0ACP) | cytosol | 1.3.1.9 | ECLG_RS15795 | -
3OAS180: 3-oxoacyl-[acyl-carrier-protein] synthase (n-C18:0) | H+ + Malonyl-[acyl-carrier protein] + Palmitoyl-ACP (n-C16:0ACP) => 3-Oxooctadecanoyl-[acyl-carrier protein] + acyl carrier protein + CO2 | cytosol | 2.3.1.41 | ECLG_RS16600 and ECLG_RS16620 | -
3OAR180: 3-oxoacyl-[acyl-carrier-protein] reductase (n-C18:0) | 3-Oxooctadecanoyl-[acyl-carrier protein] + H+ + NADPH <=> (R)-3-Hydroxyoctadecanoyl-[acyl-carrier protein] + NADP+ | cytosol | 1.1.1.100 | ECLG_RS16610 | -
3HAD180: 3-hydroxyacyl-[acyl-carrier-protein] dehydratase (n-C18:0) | (R)-3-Hydroxyoctadecanoyl-[acyl-carrier protein] => H2O + trans-octadec-2-enoyl-[acyl-carrier protein] | cytosol | 4.2.1.59 | - | -
EAR180x: enoyl-[acyl-carrier-protein] reductase (NADH) (n-C18:0) | H+ + NADH + trans-octadec-2-enoyl-[acyl-carrier protein] => NAD+ + Octadecanoyl-ACP (n-C18:0ACP) | cytosol | 1.3.1.9 | ECLG_RS15795 | -